Azoarcus sp. EbN1 SEED model (ModelSEED/ProjectNotebooks): Leucine Degradation and HMG-CoA Metabolism
Organism: Aromatoleum aromaticum EbN1
10 reactions and 17 genes.

reaction | equation | compartment | EC | gene rule | PMID
(S)-3-Hydroxy-3-methylglutaryl-CoA hydro-lyase | HMG-CoA <-> H2O + 3-Methylglutaconyl-CoA | cytosol | 4.2.1.18 | peg.2371 | -
3-Methylcrotonoyl-CoA:carbon-dioxide ligase (ADP-forming) | ATP + H2CO3 + Dimethylacryloyl-CoA <-> ADP + Phosphate + H+ + 3-Methylglutaconyl-CoA | cytosol | 6.4.1.4 | peg.2533 and peg.2555 | -
L-Leucine:2-oxoglutarate aminotransferase | 2-Oxoglutarate + L-Leucine <-> L-Glutamate + 4MOP | cytosol | 2.6.1.6 | peg.1458 | -
rxn07432 | TPP + H+ + 4MOP -> CO2 + 3-Methyl-1-hydroxybutyl-TPP | cytosol | 1.2.4.4 | peg.1482 and peg.1483 | -
rxn07433 | Lipoamide + 3-Methyl-1-hydroxybutyl-TPP <-> TPP + S-(3-Methylbutanoyl)-dihydrolipoamide-E | cytosol | 1.2.4.4 | peg.1482 and peg.1483 | -
3-methylbutanoyl-CoA:enzyme N6-(dihydrolipoyl)lysine | Dihydrolipoamide + Isovaleryl-CoA <-> CoA + S-(3-Methylbutanoyl)-dihydrolipoamide-E | cytosol | 2.3.1.168 | peg.1484 | -
(S)-3-Hydroxy-3-methylglutaryl-CoA acetoacetate-lyase | HMG-CoA <-> Acetyl-CoA + Acetoacetate | cytosol | 4.1.3.4 | peg.2535 | -
Succinyl-CoA:3-oxo-acid CoA-transferase | Succinyl-CoA + Acetoacetate <-> Succinate + Acetoacetyl-CoA | cytosol | 2.8.3.5 | peg.2559 and peg.2560 | -
Acetoacetate:CoA ligase (AMP-forming) | ATP + CoA + H+ + Acetoacetate -> PPi + AMP + Acetoacetyl-CoA | cytosol | 6.2.1.16 | (peg.11) or (peg.2534) or (peg.2537) or (peg.2558) or (peg.3273) | -
3-Methylbutanoyl-CoA:(acceptor) 2,3-oxidoreductase | FAD + Isovaleryl-CoA <-> FADH2 + Dimethylacryloyl-CoA | cytosol | 1.3.99.3 | (peg.2370) or (peg.2532) | -

Genes: peg.2533, peg.2555, peg.2371, peg.1482, peg.1483, peg.2559, peg.2560, peg.1458, peg.2535, peg.2370, peg.2532, peg.1484, peg.11, peg.2534, peg.2537, peg.2558, peg.3273